Pyruvate metabolism - Capnocytophaga sp. oral taxon 323
KEGG pathway col00620
Organism: Capnocytophaga sp. oral taxon 323 (Prokaryotes > Bacteria > Bacteroidota > Capnocytophaga)
The steps and any description are KEGG's general ones. This genome's genes are matched to them by orthology.
Class: Metabolism > Carbohydrate metabolism

Pyruvate oxidation, pyruvate => acetyl-CoA (module M00307, complete in this genome):
(1) Pyruvate + Thiamin diphosphate => 2-(alpha-Hydroxyethyl)thiamine diphosphate. Pyruvate + Thiamin diphosphate <=> 2-(alpha-Hydroxyethyl)thiamine diphosphate + CO2 (R00014, EC 1.2.4.1). Catalysed by pyruvate dehydrogenase E1 component subunit alpha: AM608_03895; pyruvate dehydrogenase E1 component subunit beta: AM608_07555.
(2) 2-(alpha-Hydroxyethyl)thiamine diphosphate + Enzyme N6-(lipoyl)lysine <=> [Dihydrolipoyllysine-residue acetyltransferase] S-acetyldihydrolipoyllysine + Thiamin diphosphate (R03270, EC 1.2.4.1). Catalysed by pyruvate dehydrogenase E1 component subunit alpha: AM608_03895; pyruvate dehydrogenase E1 component subunit beta: AM608_07555.
(3) [Dihydrolipoyllysine-residue acetyltransferase] S-acetyldihydrolipoyllysine <=> Acetyl-CoA + Enzyme N6-(dihydrolipoyl)lysine. Acetyl-CoA + Enzyme N6-(dihydrolipoyl)lysine <=> CoA + [Dihydrolipoyllysine-residue acetyltransferase] S-acetyldihydrolipoyllysine (R02569, EC 2.3.1.12). Catalysed by pyruvate dehydrogenase E2 component (dihydrolipoyllysine-residue acetyltransferase): AM608_03890.
- Alternative to steps 1-3: Pyruvate => Acetyl-CoA. Pyruvate + CoA + NAD+ <=> Acetyl-CoA + CO2 + NADH + H+ (R00209, EC 1.2.1.104). Catalysed by pyruvate dehydrogenase E1 component subunit alpha: AM608_03895; pyruvate dehydrogenase E1 component subunit beta: AM608_07555; dihydrolipoyl dehydrogenase: AM608_03275, AM608_03405; pyruvate dehydrogenase E2 component (dihydrolipoyllysine-residue acetyltransferase): AM608_03890.
(4) Enzyme N6-(dihydrolipoyl)lysine <=> Enzyme N6-(lipoyl)lysine. Enzyme N6-(dihydrolipoyl)lysine + NAD+ <=> Enzyme N6-(lipoyl)lysine + NADH + H+ (R07618, EC 1.8.1.4). Catalysed by dihydrolipoyl dehydrogenase: AM608_03275, AM608_03405.

Phosphate acetyltransferase-acetate kinase pathway, acetyl-CoA => acetate (module M00579, complete in this genome):
(1) Acetyl-CoA <=> Acetyl phosphate. Acetyl-CoA + Orthophosphate <=> CoA + Acetyl phosphate (R00230, EC 2.3.1.8). Catalysed by phosphate acetyltransferase: AM608_01865.
(2) Acetyl phosphate <=> Acetate. ATP + Acetate <=> ADP + Acetyl phosphate (R00315, EC 2.7.2.1). Catalysed by acetate kinase: AM608_01860.

Further reactions:
- (S)-Malate <=> Pyruvate + CO2. (S)-Malate + NADP+ <=> Pyruvate + CO2 + NADPH + H+ (R00216, EC 1.1.1.40). Catalysed by malate dehydrogenase (oxaloacetate-decarboxylating)(NADP+): AM608_06880.
- Oxaloacetate <=> (S)-Malate. (S)-Malate + NAD+ <=> Oxaloacetate + NADH + H+ (R00342, EC 1.1.1.37). Catalysed by malate dehydrogenase: AM608_00930.
- Phosphoenolpyruvate => Pyruvate. ATP + Pyruvate <=> ADP + Phosphoenolpyruvate (R00200, EC 2.7.1.40). Catalysed by pyruvate kinase: AM608_08170.
- Pyruvate => Acetate. Pyruvate + Ubiquinone + H2O <=> Acetate + Ubiquinol + CO2 (R03145, EC 1.2.5.1). Catalysed by pyruvate dehydrogenase (quinone): AM608_08055.
- Acetyl-CoA => Malonyl-CoA. ATP + Acetyl-CoA + HCO3- <=> ADP + Orthophosphate + Malonyl-CoA (R00742, EC 6.4.1.2). Catalysed by acetyl-CoA carboxylase, biotin carboxylase subunit: AM608_03620; acetyl-CoA carboxylase biotin carboxyl carrier protein: AM608_03625.
- Pyruvate <=> (R)-Lactate. (R)-Lactate + Quinone <=> Pyruvate + Hydroquinone (R11591, EC 1.1.5.12). Catalysed by D-lactate dehydrogenase (quinone): AM608_00215.
- (R)-Lactate <=> Pyruvate. (R)-Lactate + NAD+ <=> Pyruvate + NADH + H+ (R00704, EC 1.1.1.28). Catalysed by D-lactate dehydrogenase (quinone): AM608_00215.
- Oxaloacetate <=> Phosphoenolpyruvate. ATP + Oxaloacetate <=> ADP + Phosphoenolpyruvate + CO2 (R00341, EC 4.1.1.49). Catalysed by phosphoenolpyruvate carboxykinase (ATP): AM608_02275.
- Phosphoenolpyruvate => Pyruvate. Nucleoside triphosphate + Pyruvate <=> NDP + Phosphoenolpyruvate (R02320, EC 2.7.1.40). Catalysed by pyruvate kinase: AM608_08170.
- (S)-Malate <=> Fumarate. (S)-Malate <=> Fumarate + H2O (R01082, EC 4.2.1.2). Catalysed by fumarate hydratase, class II: fumC (AM608_02805).
- (R)-S-Lactoylglutathione <=> Methylglyoxal. (R)-S-Lactoylglutathione <=> Glutathione + Methylglyoxal (R02530, EC 4.4.1.5). Catalysed by lactoylglutathione lyase: AM608_06630.

Other genes on the map:
- AM608_06215: acetyl-coenzyme

Modules complete in this genome:
- Phosphate acetyltransferase-acetate kinase pathway, acetyl-CoA => acetate (M00579)
- Pyruvate oxidation, pyruvate => acetyl-CoA (M00307)
